One subsystem of Path2Models BMID000000141110, a genome-scale metabolic model of Laribacter hongkongensis (strain HLHK9): 25 reactions and 21 genes.
The model assigns no subsystems; reactions are grouped by the KEGG pathway of their KEGG reaction, so a group may be only a fragment of its pathway. Arrows are two-way because the pipeline did not curate directions.

reaction | equation | compartment | EC | gene rule | PMID
S-adenosyl-L-methionine:3-(all-trans-octaprenyl)benzene-1,2-diol 2-O-methyltransferase | H(+) + 2-methoxy-6-(all-trans-octaprenyl)phenol + S-adenosyl-L-homocysteine <=> S-adenosyl-L-methionine + 3-(all-trans-octaprenyl)benzene-1,2-diol | intracellular | 2.1.1.222, 2.1.1.64 | LHK_00951 or MetaCyc_GHO5_978_MONOMER | -
R04987 | 3-(all-trans-octaprenyl)benzene-1,2-diol + H2O + NADP(+) <=> H(+) + 2-octaprenylphenol + dioxygen + NADPH | intracellular | 1.14.13.- | LHK_00513 or LHK_01825 or MetaCyc_GHO5_520_MONOMER | -
3-octaprenyl-4-hydroxybenzoate carboxy-lyase | H(+) + 4-hydroxy-3-octaprenylbenzoate <=> CO(2) + 2-octaprenylphenol | intracellular | 4.1.1.- | LHK_02032 or LHK_02681 or MetaCyc_GHO5_2726_MONOMER | -
4-hydroxy-3-polyprenylbenzoate carboxy-lyase | H(+) + 4-Hydroxy-3-polyprenylbenzoate <=> CO(2) + 2-Polyprenylphenol | intracellular | 4.1.1.- | LHK_02032 or LHK_02681 | -
2-polyprenylphenol,NADPH:oxygen oxidoreductase (6-hydroxylating) | H2O + NADP(+) + 2-Polyprenyl-6-hydroxyphenol <=> H(+) + dioxygen + 2-Polyprenylphenol + NADPH | intracellular | - | LHK_00513 or LHK_01825 | -
R08775 | H2O + NADP(+) + 2-Polyprenyl-3-methyl-5-hydroxy-6-methoxy-1,4-benzoquinone <=> H(+) + dioxygen + NADPH + 2-Polyprenyl-3-methyl-6-methoxy-1,4-benzoquinone | intracellular | 1.14.13.- | LHK_01370 | -
R08774 | S-adenosyl-L-homocysteine + 2-Polyprenyl-3-methyl-6-methoxy-1,4-benzoquinone <=> S-adenosyl-L-methionine + 2-Polyprenyl-6-methoxy-1,4-benzoquinone | intracellular | 2.1.1.201 | LHK_00595 | -
R08773 | H2O + 2-Polyprenyl-6-methoxy-1,4-benzoquinone <=> dioxygen + 2-Polyprenyl-6-methoxyphenol | intracellular | 1.14.13.- | LHK_02137 | -
S-adenosyl-L-methionine:3-polyprenylcatechol 1-O-methyltransferase | H(+) + S-adenosyl-L-homocysteine + 2-Polyprenyl-6-methoxyphenol <=> S-adenosyl-L-methionine + 2-Polyprenyl-6-hydroxyphenol | intracellular | 2.1.1.222 | LHK_00951 | -
R08781 | S-adenosyl-L-homocysteine + Ubiquinone <=> S-adenosyl-L-methionine + 2-Polyprenyl-3-methyl-5-hydroxy-6-methoxy-1,4-benzoquinone | intracellular | 2.1.1.114, 2.1.1.64 | LHK_00951 | -
R05614 | H(+) + S-adenosyl-L-homocysteine + Ubiquinone-8 <=> S-adenosyl-L-methionine + 5-hydroxy-6-methoxy-3-methyl-2-octaprenyl-1,4-benzoquinone | intracellular | 2.1.1.64 | LHK_00951 | -
R06859 | H(+) + Phylloquinone + S-adenosyl-L-homocysteine <=> S-adenosyl-L-methionine + demethylphylloquinone | intracellular | 2.1.1.163 | LHK_00595 | -
R06858 | 1,4-dihydroxy-2-naphthoate + Phytyl diphosphate <=> diphosphate(3-) + CO(2) + demethylphylloquinone | intracellular | 2.5.1.- | LHK_03112 | -
all-trans-polyprenyl diphosphate:1,4-dihydroxy-2-naphthoate polyprenyltransferase | 1,4-dihydroxy-2-naphthoate + all-trans-Octaprenyl diphosphate <=> diphosphate(3-) + CO(2) + 2-Demethylmenaquinone | intracellular | 2.5.1.74 | LHK_03112 | -
S-adenosyl-L-methione:demethylmenaquinone methyltransferase | H(+) + S-adenosyl-L-homocysteine + Menaquinone <=> S-adenosyl-L-methionine + 2-Demethylmenaquinone | intracellular | 2.1.1.163 | LHK_00595 | -
methyltransferase | H(+) + S-adenosyl-L-homocysteine + 2-Octaprenyl-3-methyl-6-methoxy-1,4-benzoquinone <=> S-adenosyl-L-methionine + 6-methoxy-2-octaprenyl-1,4-benzoquinone | intracellular | 2.1.1.163, 2.1.1.201 | LHK_00595 | -
R04989 | 2-methoxy-6-(all-trans-octaprenyl)phenol + dioxygen + NADPH <=> 6-methoxy-2-octaprenyl-1,4-benzoquinone + H2O + NADP(+) | intracellular | 1.14.13.- | LHK_02137 | -
R04984 | H(+) + H2O + NADP(+) + 2-Hexaprenyl-3-methyl-5-hydroxy-6-methoxy-1,4-benzoquinone <=> H(+) + dioxygen + NADPH + 2-Hexaprenyl-3-methyl-6-methoxy-1,4-benzoquinone | intracellular | 1.14.13.- | LHK_01370 | -
4-Hydroxyphenylpyruvate:oxygen oxidoreductase (hydroxylating,decarboxylating) | CO(2) + homogentisate <=> 3-(4-hydroxyphenyl)pyruvate + dioxygen | intracellular | 1.13.11.27 | - | -
L-tyrosine:2-oxoglutarate aminotransferase | 2-oxoglutarate + L-tyrosine zwitterion <=> 3-(4-hydroxyphenyl)pyruvate + L-glutamate | intracellular | 2.6.1.1, 2.6.1.5, 2.6.1.57, 2.6.1.9 | LHK_01340 or LHK_00185 or LHK_01842 or LHK_02932 or MetaCyc_GHO5_1095_MONOMER | -
Polyisopentenylpyrolinate:4-hydroxybenzoate nonaprenyltransferase | H(+) + diphosphate(3-) + 4-Hydroxy-3-polyprenylbenzoate <=> 4-hydroxybenzoate + all-trans-Polyprenyl diphosphate | intracellular | 2.5.1.-, 2.5.1.39 | LHK_00323 | -
chorismate pyruvate-lyase (4-hydroxybenzoate-forming) | 4-hydroxybenzoate + pyruvate <=> chorismate(2-) | intracellular | 4.1.3.40 | LHK_00324 or MetaCyc_GHO5_334_MONOMER | -
chorismate hydroxymutase | chorismate(2-) <=> isochorismate(2-) | intracellular | 5.4.4.2, 5.4.99.6 | - | -
all-trans-octaprenyl-diphosphate:4-hydroxybenzoate 3-octaprenyltransferase | 4-hydroxybenzoate + all-trans-Octaprenyl diphosphate <=> diphosphate(3-) + 4-hydroxy-3-octaprenylbenzoate | intracellular | 2.5.1.-, 2.5.1.39 | LHK_00323 | -
4-Hydroxybenzoyl-CoA hydrolase | H2O + 4-hydroxybenzoyl-CoA(4-) <=> H(+) + CoA + 4-hydroxybenzoate | intracellular | 3.1.2.23 | MetaCyc_GHO5_1485_MONOMER | -

Genes: LHK_00951, MetaCyc_GHO5_978_MONOMER, LHK_00513, LHK_01825, MetaCyc_GHO5_520_MONOMER, LHK_02032, LHK_02681, MetaCyc_GHO5_2726_MONOMER, LHK_00324, MetaCyc_GHO5_334_MONOMER, LHK_00323, LHK_00595, LHK_03112, LHK_01370, LHK_02137, LHK_01340, LHK_00185, LHK_01842, LHK_02932, MetaCyc_GHO5_1095_MONOMER, MetaCyc_GHO5_1485_MONOMER

Subsystem: Ubiquinone and other terpenoid-quinone biosynthesis